Organism: Mus musculus
Category: Metabolic

## Summary
A triglyceride (TG, triacylglycerol, TAG, or triacylglyceride) is an ester derived from glycerol and three fatty acids. Triglycerides are the main constituents of body fat in humans and other animals, as well as vegetable fat. They are also present in the blood to enable the bidirectional transference of adipose fat and blood glucose from the liver, and are a major component of human skin oils (Wikipedia). De novo biosynthesis of triglycerides is also known as the phosphatidic acid pathway, and it is mainly associated with the liver and adipose tissue. All membrane-localized enzymes are coloured dark green in the image. First, dihydroxyacetone phosphate (or glycerone phosphate) from glycolysis is used by the cytosolic enzyme glycerol-3-phosphate dehydrogenase [NAD(+)] to synthesize sn-glycerol 3-phosphate. Second, the mitochondrial outer membrane enzyme glycerol-3-phosphate acyltransferase esterifies an acyl-group to the sn-1 position of sn-glycerol 3-phosphate to form 1-acyl-sn-glycerol 3-phosphate (lysophosphatidic acid or LPA). The next three steps are localized to the endoplasmic reticulum membrane. The enzyme 1-acyl-sn-glycerol-3-phosphate acyltransferase converts LPA into phosphatidic acid (1,2-diacyl-sn-glycerol 3-phosphate) by esterifying an acyl-group to the sn-2 position of the glycerol backbone. Next, magnesium-dependent phosphatidate phosphatase catalyzes the conversion of phosphatidic acid into diacylglycerol. Last, the enzyme diacylglycerol O-acyltransferase synthesizes triacylglycerol from diacylglycerol and a fatty acyl-CoA.

## Reactions and transport
1. NADH + Dihydroxyacetone phosphate + Hydrogen Ion => NAD + Glycerol 3-phosphate; catalyst: Glycerol-3-phosphate dehydrogenase [NAD(+)], cytoplasmic (Gpd1)
2. Glycerol 3-phosphate + cis-Vaccenoyl-CoA => Coenzyme A + LPA(18:1(11Z)/0:0); catalyst: Glycerol-3-phosphate acyltransferase 1, mitochondrial (Gpam)
3. Transport: LPA(18:1(11Z)/0:0) [Mitochondrial Outer Membrane] => LPA(18:1(11Z)/0:0) [Endoplasmic Reticulum Membrane]
4. Arachidonyl-CoA + LPA(18:1(11Z)/0:0) => Coenzyme A + PA(18:1(11Z)/20:4(5Z,8Z,11Z,14Z)); catalyst: 1-acyl-sn-glycerol-3-phosphate acyltransferase beta (Agpat2)
5. Water + PA(18:1(11Z)/20:4(5Z,8Z,11Z,14Z)) => DG(18:1(11Z)/20:4(5Z,8Z,11Z,14Z)/0:0) + Phosphate; catalyst: Phosphatidate phosphatase LPIN1 (Lpin1)
6. Eicosapentaenoyl-CoA + DG(18:1(11Z)/20:4(5Z,8Z,11Z,14Z)/0:0) => Coenzyme A + TG(18:1(11Z)/20:4(5Z,8Z,11Z,14Z)/20:5(5Z,8Z,11Z,14Z,17Z)); catalyst: Diacylglycerol O-acyltransferase 1 (Dgat1)

## Linked pathways
Glycolysis via Dihydroxyacetone phosphate

## Proteins
Diacylglycerol O-acyltransferase 1 (Dgat1, Q9Z2A7); Glycerol-3-phosphate acyltransferase 1, mitochondrial (Gpam, Q61586); Phosphatidate phosphatase LPIN1 (Lpin1, Q91ZP3); 1-acyl-sn-glycerol-3-phosphate acyltransferase beta (Agpat2, Q8K3K7); Glycerol-3-phosphate dehydrogenase [NAD(+)], cytoplasmic (Gpd1, P13707)

## Metabolites
Arachidonyl-CoA; Coenzyme A; DG(18:1(11Z)/20:4(5Z,8Z,11Z,14Z)/0:0); Dihydroxyacetone phosphate; Eicosapentaenoyl-CoA; Glycerol 3-phosphate; Hydrogen Ion; LPA(18:1(11Z)/0:0); NAD; NADH; PA(18:1(11Z)/20:4(5Z,8Z,11Z,14Z)); Phosphate; TG(18:1(11Z)/20:4(5Z,8Z,11Z,14Z)/20:5(5Z,8Z,11Z,14Z,17Z)); Water; cis-Vaccenoyl-CoA

Pathway: De Novo Triacylglycerol Biosynthesis TG(18:1(11Z)/20:4(5Z,8Z,11Z,14Z)/20:5(5Z,8Z,11Z,14Z,17Z)) (SMP0066297, PW067307)